Streptomycin biosynthesis in Streptococcus gordonii
Subsystem of 1302.83 (emmamglass/Bacterial_Pathogens_GENRE_Database), a genome-scale metabolic model of Streptococcus gordonii. It holds 7 reactions and 11 genes.
The model file names no subsystems; reactions are grouped by the subsystem or pathway that their identifiers have in BiGG, VMH, KEGG or MetaCyc, so a group may be only a fragment of its pathway.
Gene identifiers with a prefix, such as sgo:SGO_1009, appear to be sequence matches in KEGG and can belong to other species.

reaction | equation | compartment | EC | gene rule | PMID
rxn33715_c: Dttp:Alpha-D-Glucose-1-Phosphate Thymidylyltransferase | Glucose-1-phosphate + TTP <-> dTDPglucose + PPi | cytosol | 2.7.7.24 | sgo:SGO_1009 | -
rxn33182_c: Dtdp-Glucose 4,6-Dehydratase | dTDPglucose -> H2O + dTDP-4-oxo-6-deoxy-D-glucose | cytosol | 4.2.1.46 | sgo:SGO_1011 | -
rxn02000_c: dTDP-4-dehydro-6-deoxy-D-glucose 3,5-epimerase | dTDP-4-oxo-6-deoxy-D-glucose <-> dTDP-4-oxo-L-rhamnose | cytosol | 5.1.3.13 | soi:I872_05300 | -
rxn32259_c: Dtdp-4-Dehydrorhamnose Reductase | NADPH + H+ + dTDP-4-oxo-L-rhamnose <-> dTDP-rhamnose + NADP | cytosol | 1.1.1.133 | sgo:SGO_1020 | -
rxn34232_c: Hexokinase | ATP + D-Glucose <-> ADP + H+ + D-glucose-6-phosphate | cytosol | 2.7.1.1, 2.7.1.2 | myl:C3E77_01360 or fmo:C4N19_01680 or care:LT85_3322 or sgo:SGO_1144 or cbe:Cbei_4565 | -
rxn28001_c: Myo-Inositol-1(Or 4)-Monophosphatase | Inositol 3-phosphate + H2O -> Phosphate + L-Inositol | cytosol | 3.1.3.25 | sgo:SGO_1053 | -
rxn00879_c: myo-Inositol:NAD+ 2-oxidoreductase | NAD + L-Inositol <-> 2-Inosose + NADH + H+ | cytosol | 1.1.1.18 | arf:AR1Y2_2785 | -